Lactobacillus plantarum strain 5-2 (Tjmoutinho/Lactobacillus): Retinol metabolism
Organism: Lactiplantibacillus plantarum
4 reactions and 6 genes.
The model file names no subsystems; reactions are grouped by the subsystem or pathway that their identifiers have in BiGG, VMH, KEGG or MetaCyc, so a group may be only a fragment of its pathway.

1. Palmitoyl-CoA:retinol O-acyltransferase, EC 2.3.1.76
   Palmitoyl-CoA + Retinol <=> CoA + Retinol palmitate  (cytosol)
   Genes: 1590_._152_._peg_._652

2. Acyl-CoA:retinol O-acyltransferase, EC 2.3.1.76
   Retinol + Acyl-CoA <=> CoA + H+ + Retinyl ester  (cytosol)
   Genes: 1590_._152_._peg_._652

3. Retinol:NAD+ oxidoreductase, EC 1.1.1.1, 1.1.1.105
   NAD + Retinol <=> NADH + H+ + Retinal  (cytosol)
   Genes: 1590_._152_._peg_._1423 or 1590_._152_._peg_._2498 or 1590_._152_._peg_._2645 or 1590_._152_._peg_._289 or 1590_._152_._peg_._3132

4. Palmitoyl-CoA:retinol O-acyltransferase, EC 2.3.1.76
   Palmitoyl-CoA + 11-cis-Retinol <=> CoA + 11-cis-Retinyl palmitate  (cytosol)
   Genes: 1590_._152_._peg_._652

Genes: 1590_._152_._peg_._652, 1590_._152_._peg_._1423, 1590_._152_._peg_._2498, 1590_._152_._peg_._2645, 1590_._152_._peg_._289, 1590_._152_._peg_._3132